Glycine, serine and threonine metabolism in an organism or community that the file does not name
Subsystem of 1496.3071.PATRIC.KEGGprot.bhi (csbl/cdifficile_diet_interactions), a genome-scale metabolic model of an organism or community that the file does not name. It holds 20 reactions and 32 genes.
The model file names no subsystems; reactions are grouped by the subsystem or pathway that their identifiers have in BiGG, VMH, KEGG or MetaCyc, so a group may be only a fragment of its pathway.
Identifiers like bco:Bcell_3360 are KEGG genes, often of other species, which seem to stand in for this genome's matching genes.

- Ectoine + H2O ⇌ (2S)-2-acetamido-4-aminobutanoate in the cytosol. R09800 (EC 3.5.4.44), encoded by bco:Bcell_3360 or keb:GXN75_13265 or amt:Amet_1194.
- ATP + L-Aspartate ⇌ ADP + 4-Phospho-L-aspartate in the cytosol. Aspartate Kinase (EC 2.7.2.4), encoded by cdf:CD630_13220 or cdf:CD630_20540.
- 4-Phospho-L-aspartate + NADPH + H+ ⇌ L-Aspartate4-semialdehyde + NADP + Phosphate in the cytosol. Aspartate-Semialdehyde Dehydrogenase (EC 1.2.1.11), encoded by kci:CKCE_0405 or cdf:CD630_32240.
- L-Glutamate + L-Aspartate4-semialdehyde ⇌ L-2,4-Diaminobutyrate + 2-Oxoglutarate in the cytosol. L-2,4-diaminobutyrate:2-oxoglutarate 4-aminotransferase (EC 2.6.1.-, 2.6.1.76), encoded by pbh:AAW51_2718.
- L-Glutamate + Glyoxalate ⇌ 2-Oxoglutarate + Glycine in the cytosol. Glycine Transaminase (EC 2.6.1.4, 2.6.1.44), encoded by cex:CSE_12940 or pcl:Pcal_1612.
- L-Serine + Glyoxalate ⇌ Hydroxypyruvate + Glycine in the cytosol. Serine--Glyoxylate Aminotransferase (EC 2.6.1.45), encoded by cex:CSE_12940 or pcl:Pcal_1612.
- L-Serine + Tetrahydrofolate ⇌ H2O + Glycine + 5-10-Methylenetetrahydrofolate in the cytosol. 5,10-Methylenetetrahydrofolate:glycine hydroxymethyltransferase (EC 2.1.2.1), encoded by cdf:CD630_28340 or fnc:HMPREF0946_01282 or cdf:CD630_27260.
- L-Allothreonine ⇌ Glycine + Acetaldehyde in the cytosol. Rxn0-5234.M.Chlamyexp.L-Allo-Threonine (EC 4.1.2.48, 4.1.2.49, 4.1.2.5), encoded by cdf:CD630_25910.
- L-Threonine ⇌ Glycine + Acetaldehyde in the cytosol. Threonine Aldolase (EC 4.1.2.5), encoded by cdf:CD630_25910.
- Pyruvate + L-Serine ⇌ L-Alanine + Hydroxypyruvate in the cytosol. Serine--Pyruvate Aminotransferase (EC 2.6.1.51), encoded by cex:CSE_12940 or pcl:Pcal_1612.
- NAD + L-Homoserine ⇌ NADH + H+ + L-Aspartate4-semialdehyde in the cytosol. Homoserine Dehydrogenase (EC 1.1.1.3), encoded by cdf:CD630_15800 or cdc:CD196_1025 or cfu:CFU_2457.
- NADP + L-Homoserine ⇌ NADPH + H+ + L-Aspartate4-semialdehyde in the cytosol. Homoserine Dehydrogenase (EC 1.1.1.3), encoded by cdf:CD630_15800 or cdc:CD196_1025 or cfu:CFU_2457.
- Creatine + H2O → Urea + Sarcosine in the cytosol. Creatine amidinohydrolase (EC 3.5.3.3), encoded by cfn:CFAL_02435 or apm:HIMB5_00002710.
- L-Homoserine + ATP → ADP + H+ + O-Phospho-L-homoserine in the cytosol. ATP:L-homoserine O-phosphotransferase (EC 2.7.1.39), encoded by hsw:Hsw_PA0101 or cdf:CD630_21190.
- O-Phospho-L-homoserine + H2O → Phosphate + L-Threonine in the cytosol. O-Phospho-L-homoserine phospho-lyase (adding water) (EC 4.2.3.1, 4.2.99.2), encoded by cdf:CD630_21180 or bcg:BCG9842_B3356.
- NAD + L-Threonine ⇌ L-2-Amino-acetoacetate + NADH + H+ in the cytosol. L-Threonine:NAD+ oxidoreductase (EC 1.1.1.103), encoded by fek:C1H87_02770.
- D-Serine → NH3 + Pyruvate in the cytosol. D-Serine Ammonia-Lyase (EC 4.3.1.18), encoded by ppr:PBPRA1270.
- phosphoserine + H2O → Phosphate + L-Serine in the cytosol. L-O-Phosphoserine phosphohydrolase (EC 3.1.3.3), encoded by pdc:CDIF630_02014 or fpl:Ferp_0598 or pdc:CDIF630_00363.
- L-Serine → NH3 + Pyruvate in the cytosol. L-Serine Ammonia-Lyase (EC 4.2.1.13, 4.3.1.17, 4.3.1.19), encoded by cdf:CD630_32220 or cdf:CD630_25140.
- NAD + 3-Phosphoglycerate ⇌ 3-Phosphonooxypyruvate + NADH + H+ in the cytosol. Phosphoglycerate Dehydrogenase (EC 1.1.1.95), encoded by cdf:CD630_09950 or lku:APS55_04210.

Genes: bco:Bcell_3360, keb:GXN75_13265, amt:Amet_1194, kci:CKCE_0405, cdf:CD630_32240, cdf:CD630_13220, cdf:CD630_20540, pbh:AAW51_2718, cdf:CD630_21180, bcg:BCG9842_B3356, cfn:CFAL_02435, apm:HIMB5_00002710, hsw:Hsw_PA0101, cdf:CD630_21190, ppr:PBPRA1270, cex:CSE_12940, pcl:Pcal_1612, pdc:CDIF630_02014, fpl:Ferp_0598, pdc:CDIF630_00363, cdf:CD630_09950, lku:APS55_04210, cdf:CD630_28340, fnc:HMPREF0946_01282, cdf:CD630_27260, fek:C1H87_02770, cdf:CD630_15800, cdc:CD196_1025, cfu:CFU_2457, cdf:CD630_32220, cdf:CD630_25140, cdf:CD630_25910